Sialic Acid Metabolism in an organism or community that the file does not name
Subsystem of Vo2023 - M. maripaludis S2 constraint-based metabolic model (zoey-rw/soil_microbe_GEMs), a genome-scale metabolic model of an organism or community that the file does not name. It holds 3 reactions and 3 genes.

1. D-Glucosamine 1-phosphate 1,6-phosphomutase (rxn01485[c0]), EC 5.4.2.10, 5.4.2.2
   D-Glucosamine1-phosphate ⇌ D-Glucosamine phosphate  (unknownCompartment1)
   Genes: MMP1077
   KEGG R02060

2. UDP-N-acetyl-D-glucosamine 2-epimerase (rxn00292[c0]), EC 3.2.1.183, 5.1.3.14
   H2O + UDP-N-acetylglucosamine → UDP + N-Acetyl-D-mannosamine  (unknownCompartment1)
   Genes: MMP0705 or MMP0357
   KEGG R00414

3. UDP-N-acetyl-D-glucosamine 2-epimerase (rxn00297[c0]), EC 5.1.3.14
   UDP-N-acetylglucosamine ⇌ UDP-N-acetyl-D-mannosamine  (unknownCompartment1)
   Genes: MMP0705 or MMP0357
   KEGG R00420